One subsystem of AGORA2 Escherichia coli KTE128, a genome-scale metabolic model of Escherichia coli KTE128, version 2.01: 12 reactions and 22 genes.

- D-Glutamate <=> 5-Oxo-D-proline + H2O in the cytosol. D-Glutamate hydro-lyase (cyclizing), encoded by WIQ_RS10090.
- D-Glutamate <=> L-glutamate in the cytosol. glutamate racemase (EC 5.1.1.3), encoded by 1169383.3.4322.peg.
- 4-Aminobutanoate + 2-Oxoglutarate <=> L-glutamate + Succinic semialdehyde in the cytosol. 4-aminobutyrate transaminase (EC 2.6.1.19), encoded by WIQ_RS16205 or WIQ_RS09825.
- 2-Oxoglutarate + L-alanine <=> L-glutamate + Pyruvate in the cytosol. L-Alanine Transaminase (EC 2.6.1.2), encoded by 1169383.3.2523.peg.
- ATP + L-glutamate + H+ <=> ADP + L-Glutamyl 1-phosphate in the cytosol. ATP:L-glutamate 1-phosphotransferase, encoded by WIQ_RS08455 or WP_000111269.1.
- ATP + L-glutamate + Ammonium => ADP + L-glutamine + H+ + phosphate in the cytosol. Glutamine Synthetase (EC 6.3.1.2), encoded by 1169383.3.4175_18.peg.
- L-glutamine + H2O => L-glutamate + Ammonium in the cytosol. glutaminase (EC 1.4.1.13, 1.4.7.1, 3.5.1.2, 3.5.1.38, 4.3.3.6, 6.3.4.2, 6.3.5.2, 6.3.5.4, 6.3.5.5), encoded by 1169383.3.1759.peg or 1169383.3.630.peg.
- L-glutamate + H+ => 4-Aminobutanoate + CO2 in the cytosol. Glutamate Decarboxylase (EC 4.1.1.15), encoded by (WIQ_RS15450 or WIQ_RS05375) or (WP_000978649.1 or WP_001295380.1).
- 2 L-glutamate + NADP+ <=> 2-Oxoglutarate + L-glutamine + H+ + NADPH in the cytosol. L-Glutamate:NADP+ oxidoreductase (transaminating) (EC 1.4.1.13), encoded by (WIQ_RS10030 or WIQ_RS06920) and WIQ_RS06925.
- 2-Oxoglutarate + L-glutamine + H+ + NADH => 2 L-glutamate + NAD+ in the cytosol. glutamate synthase (NADH2) (EC 1.4.1.13), encoded by 1169383.3.2675_2.peg or 1169383.3.3114_2.peg or 1169383.3.3485_1.peg or 1169383.3.3486_2.peg.
- 1-Pyrroline-5-carboxylate + 2 H2O + NAD+ => L-glutamate + H+ + NADH in the cytosol. 1-pyrroline-5-carboxylate dehydrogenase (EC 1.5.1.12), encoded by WIQ_RS17910.
- L-Glutamate 5-semialdehyde + H2O + NAD+ => L-glutamate + 2 H+ + NADH in the cytosol. 1-pyrroline-5-carboxylate dehydrogenase (EC 1.5.1.12), encoded by WIQ_RS17910.

Genes: WIQ_RS16205, WIQ_RS09825, 1169383.3.2523.peg, WIQ_RS08455, WP_000111269.1, 1169383.3.4175_18.peg, WIQ_RS15450, WIQ_RS05375, WP_000978649.1, WP_001295380.1, WIQ_RS10090, 1169383.3.1759.peg, 1169383.3.630.peg, WIQ_RS10030, WIQ_RS06920, WIQ_RS06925, 1169383.3.4322.peg, 1169383.3.2675_2.peg, 1169383.3.3114_2.peg, 1169383.3.3485_1.peg, 1169383.3.3486_2.peg, WIQ_RS17910

Subsystem: Glutamate metabolism